One subsystem of 53436.3 (emmamglass/PATHGENN), a genome-scale metabolic model of Treponema pallidum subsp. endemicum: 5 reactions and 3 genes.
The model file names no subsystems; reactions are grouped by the subsystem or pathway that their identifiers have in BiGG, VMH, KEGG or MetaCyc, so a group may be only a fragment of its pathway.
Identifiers like wsu:WS2117 are KEGG genes, often of other species, which seem to stand in for this genome's matching genes.

1. Gtp 8,9-Hydrolase, EC 3.5.4.16
   H2O + GTP -> Formamidopyrimidine nucleoside triphosphate + H+  (cytosol)
   Genes: wsu:WS2117 or ped:ING2D1G_0962

2. Formamidopyrimidine Nucleoside Triphosphate Amidohydrolase, EC 3.5.4.16
   H2O + Formamidopyrimidine nucleoside triphosphate <-> Formate + 2,5-Diaminopyrimidine nucleoside triphosphate + H+  (cytosol)
   Genes: wsu:WS2117 or ped:ING2D1G_0962

3. 2,5-Diaminopyrimidine Nucleoside Triphosphate Mutase, EC 3.5.4.16
   2,5-Diaminopyrimidine nucleoside triphosphate <-> 2,5-Diamino-6-(5'-triphosphoryl-3',4'-trihydroxy-2'-oxopentyl)- amino-4-oxopyrimidine  (cytosol)
   Genes: wsu:WS2117 or ped:ING2D1G_0962

4. 2-Amino-4-Hydroxy-6-(Erythro-1,2,3-Trihydroxypropyl) Dihydropteridine Triphosphate Hydrolase, EC 3.5.4.16
   2,5-Diamino-6-(5'-triphosphoryl-3',4'-trihydroxy-2'-oxopentyl)- amino-4-oxopyrimidine -> 7,8-Dihydroneopterin 3'-triphosphate + H2O  (cytosol)
   Genes: wsu:WS2117 or ped:ING2D1G_0962

5. 7,8-dihydrofolate synthetase, EC 6.3.2.12, 6.3.2.17
   Dihydropteroate + ATP + L-Glutamate -> Dihydrofolate + ADP + Phosphate + H+  (cytosol)
   Genes: tpa:TP_0340

Subsystem: Folate biosynthesis